Chlorocyclohexane and chlorobenzene degradation in Starkeya novella (strain ATCC 8093 / DSM 506 / CCM 1077 / IAM 12100 / NBRC 12443 / NCIB 9113)
Subsystem of Path2Models BMID000000140370, a genome-scale metabolic model of Starkeya novella (strain ATCC 8093 / DSM 506 / CCM 1077 / IAM 12100 / NBRC 12443 / NCIB 9113). It holds 9 reactions and 6 genes.
The model assigns no subsystems; reactions are grouped by the KEGG pathway of their KEGG reaction, so a group may be only a fragment of its pathway. Arrows are two-way because the pipeline did not curate directions.

1. 4-carboxymethylenebut-2-en-4-olide lactonohydrolase, EC 3.1.1.45
   H2O + trans-dienelactone <=> H(+) + maleylacetate  (intracellular)
   Genes: Snov_0615 or MetaCyc_GCS4_3480_MONOMER or MetaCyc_GCS4_623_MONOMER

2. 4-Carboxymethylenebut-2-en-4-olide lactonohydrolase, EC 3.1.1.45
   H2O + 4-carboxylatomethylenebut-2-en-4-olide <=> H(+) + maleylacetate  (intracellular)
   Genes: Snov_0615 or MetaCyc_GCS4_3480_MONOMER or MetaCyc_GCS4_623_MONOMER

3. Chloroacetic acid halidohydrolase, EC 3.8.1.10, 3.8.1.2, 3.8.1.3, 3.8.1.9
   H(+) + glycolate + Cl(-) <=> chloroacetate + H2O  (intracellular)
   Genes: Snov_1594 or MetaCyc_GCS4_279_MONOMER

4. 4-carboxymethylenebut-2-en-4-olide lactonohydrolase, EC 3.1.1.45
   H2O + 2,5-dichloro-trans-dienelactone <=> H(+) + 2,5-dichloro-4-oxohex-2-enedioate(2-)  (intracellular)
   Genes: Snov_0615

5. R05511, EC 3.1.1.45
   H2O + cis-2-chloro-4-carboxylatomethylenebut-2-en-1,4-olide <=> H(+) + 2-chloromaleylacetate  (intracellular)
   Genes: Snov_0615

6. Protoanemonin lactonohydrolase, EC 3.1.1.45
   H2O + protoanemonin <=> H(+) + cis-Acetylacrylate  (intracellular)
   Genes: Snov_0615

7. 2,3,5-trichlorodienelactone lactonohydrolase, EC 3.1.1.45
   H2O + 2,3,5-Trichlorodienelactone <=> H(+) + 2,3,5-trichloromaleylacetic acid  (intracellular)
   Genes: Snov_0615

8. benzene,NADH:oxygene 1,2-oxidoreductase, EC 1.14.12.3
   H(+) + NADH(2-) + benzene + dioxygen <=> cis-1,2-dihydrobenzene-1,2-diol + NAD(+)  (intracellular)
   Genes: Snov_0477

9. R05446, EC 1.14.13.-
   H2O + Cl(-) + 5-chlorohydroxyquinol + 2 NAD(+) <=> H(+) + 2 NADH(2-) + 2,5-dichloro-p-quinol + dioxygen  (intracellular)
   Genes: Snov_0477